Transport, Outer Membrane Porin in an organism or community that the file does not name
Subsystem of GCF_020709285.1 (pascalaldo/bigg_models_data), a genome-scale metabolic model of an organism or community that the file does not name. It holds 24 reactions and 2 genes.
The model file names no subsystems; reactions are grouped by the subsystem or pathway that their identifiers have in BiGG, VMH, KEGG or MetaCyc, so a group may be only a fragment of its pathway.

- CO2 [extracellular space] ⇌ CO2 [periplasm]. CO2 transport via diffusion (extracellular to periplasm), spontaneous (no gene). MetaNetX MNXR96810.
- Fe2+ [extracellular space] ⇌ Fe2+ [periplasm]. Iron (II) transport via diffusion (extracellular to periplasm), encoded by CLOINNGCF_020709285_00415. Rhea 28486, 28487; MetaNetX MNXR99505.
- H2O [extracellular space] ⇌ H2O [periplasm]. H2O transport via diffusion (extracellular to periplasm), spontaneous (no gene). Rhea 29667, 29668; MetaNetX MNXR98641.
- Methanol [extracellular space] ⇌ Methanol [periplasm]. Methanol transport via diffusion (extracellular to periplasm), spontaneous (no gene). Rhea 34871, 34872; MetaNetX MNXR101464.
- Magnesium [extracellular space] ⇌ Magnesium [periplasm]. Magnesium (Mg+2) transport via diffusion (extracellular to periplasm), encoded by CLOINNGCF_020709285_07420. Rhea 29827, 29828; MetaNetX MNXR101507.
- Ammonium [extracellular space] ⇌ Ammonium [periplasm]. Ammonia transport via diffusion (extracellular to periplasm), spontaneous (no gene). Rhea 28747, 28748; MetaNetX MNXR101950.
- O2 [extracellular space] ⇌ O2 [periplasm]. Oxygen transport via diffusion (extracellular to periplasm), spontaneous (no gene). MetaNetX MNXR102090.
Boundary reactions, extracellular space, both ways: Adenine; 2-Aminoethylphosphonate; Agmatine; N-Acetyl-D-glucosamine(anhydrous)N-Acetylmuramic acid; L-Aspartate; Cadmium; Chloride; D-Fructose; D Galactosamine C6H13NO5; Beta D-Galactose; L-alanine-L-glutamate; 2(alpha-D-Mannosyl)-D-glycerate; D-Mannitol; L-Prolinylglycine; Selenate; Trehalose; Zinc.

Genes: CLOINNGCF_020709285_00415, CLOINNGCF_020709285_07420